A KEGG organism pathway
Organism: Lactiplantibacillus plantarum B21 (Prokaryotes > Bacteria > Bacilli > Lactiplantibacillus)
Projected from a reference pathway through KEGG orthologs, so not all of it need apply to this organism.

Genes:
SH83_02270: transcription-repair coupling factor [K03723; EC 5.6.2.4]
SH83_03110: excinuclease ABC subunit A [K03701]
SH83_12240: excinuclease ABC subunit A [K03701]
SH83_03105: excinuclease ABC subunit B [K03702]
SH83_08955: excinuclease ABC subunit C [K03703]
SH83_03670: ATP-dependent DNA helicase [K03657; EC 5.6.2.4]
SH83_04740: ATP-dependent DNA helicase PcrA [K03657; EC 5.6.2.4]
SH83_06265: DNA polymerase I [K02335; EC 2.7.7.7]
ligA (SH83_04745): NAD-dependent DNA ligase LigA [K01972; EC 6.5.1.2]
SH83_01325: ATP-dependent helicase [K10844; EC 5.6.2.3]

This pathway is Nucleotide excision repair - Lactiplantibacillus plantarum B21.
KEGG pathway lpb03420
Class: Genetic Information Processing > Replication and repair

Nucleotide excision repair (NER) is a mechanism to recognize and repair bulky DNA damage caused by compounds, environmental carcinogens, and exposure to UV-light. In humans hereditary defects in the NER pathway are linked to at least three diseases: xeroderma pigmentosum (XP), Cockayne syndrome (CS), and trichothiodystrophy (TTD). The repair of damaged DNA involves at least 30 polypeptides within two different sub-pathways of NER known as transcription-coupled repair (TCR-NER) and global genome repair (GGR-NER). TCR refers to the expedited repair of lesions located in the actively transcribed strand of genes by RNA polymerase II (RNAP II). In GGR-NER the first step of damage recognition involves XPC-hHR23B complex together with XPE complex (in prokaryotes, uvrAB complex). The following steps of GGR-NER and TCR-NER are similar.
